Sulfur metabolism - Sphingomonas sp. So64.6b
KEGG pathway spso00920
Organism: Sphingomonas sp. So64.6b (Prokaryotes > Bacteria > Alphaproteobacteria > Sphingomonas)
Derived from the reference map by orthology, which does not show that the pathway is active here.
Only part of this genome's gene assignments is listed here.
Class: Metabolism > Energy metabolism

Assimilatory sulfate reduction, sulfate => H2S (module M00176, partly present)
1) Sulfate <=> Adenylyl sulfate. ATP + Sulfate <=> Diphosphate + Adenylyl sulfate (R00529, EC 2.7.7.4). Catalysed by bifunctional enzyme CysN/CysC: cysN (G4G27_06125); sulfate adenylyltransferase subunit 2: cysD (G4G27_06130).
2) Adenylyl sulfate => 3'-Phosphoadenylyl sulfate. ATP + Adenylyl sulfate <=> ADP + 3'-Phosphoadenylyl sulfate (R00509, EC 2.7.1.25). Catalysed by bifunctional enzyme CysN/CysC: cysN.
3) 3'-Phosphoadenylyl sulfate => Sulfite. Thioredoxin + 3'-Phosphoadenylyl sulfate <=> Thioredoxin disulfide + Sulfite + Adenosine 3',5'-bisphosphate (R02021, EC 1.8.4.8). Catalysed by phosphoadenosine phosphosulfate reductase: G4G27_05235.
4) Sulfite <=> Hydrogen sulfide. Reaction R00858 or R00859.

Further reactions
* 3-(Methylthio)acryloyl-CoA => Methanethiol + Acetaldehyde. 3-(Methylthio)acryloyl-CoA + 2 H2O <=> Acetaldehyde + Methanethiol + CoA + CO2 (R10936, EC 4.2.1.155). Catalysed by (methylthio)acryloyl-CoA hydratase: G4G27_23095.
